Path2Models BMID000000142779: Butanoate metabolism
Organism: Helicobacter pylori (strain F57)
5 reactions and 10 genes.
The model assigns no subsystems; reactions are grouped by the KEGG pathway of their KEGG reaction, so a group may be only a fragment of its pathway. Arrows are two-way because the pipeline did not curate directions.

1. succinyl-CoA:acetoacetate CoA-transferase, EC 2.8.3.5
   acetoacetate + succinyl-CoA(5-) ⇌ acetoacetyl-CoA(4-) + succinate(2-)  (intracellular)
   Genes: HPF57_0716 or HPF57_0717
   KEGG R00410

2. Acetyl-CoA:acetyl-CoA C-acetyltransferase, EC 2.3.1.16, 2.3.1.9
   CoA + acetoacetyl-CoA(4-) ⇌ 2 acetyl-CoA(4-)  (intracellular)
   Genes: HPF57_0715
   KEGG R00238

3. pyruvate:ferredoxin 2-oxidoreductase (CoA-acetylating), EC 1.2.7.-, 1.2.7.1
   H(+) + CO(2) + reduced ferredoxin + acetyl-CoA(4-) ⇌ CoA + oxidized ferredoxin + pyruvate  (intracellular)
   Genes: HPF57_1071 or HPF57_1072 or HPF57_1073 or HPF57_1074
   KEGG R01196

4. Acetyl-CoA:formate C-acetyltransferase, EC 1.97.1.4, 2.3.1.54
   CoA + pyruvate ⇌ acetyl-CoA(4-) + formate  (intracellular)
   Genes: HPF57_1071 or HPF57_1072 or HPF57_1073 or HPF57_1074
   KEGG R00212

5. Succinate:ubiquinone oxidoreductase, EC 1.3.5.1
   succinate(2-) + Ubiquinone ⇌ Ubiquinol + fumarate(2-)  (intracellular)
   Genes: HPF57_0209 or HPF57_0210 or HPF57_0211
   KEGG R02164